Membrane Lipid Metabolism in Escherichia coli (genome 562.61496)
Subsystem of BiGGr 562_61496, a genome-scale metabolic model of Escherichia coli (genome 562.61496). It holds 29 reactions and 10 genes.
The model file names no subsystems; reactions are grouped by the subsystem or pathway that their identifiers have in BiGG, VMH, KEGG or MetaCyc, so a group may be only a fragment of its pathway.

1. 3-cis-2-trans-enoyl-CoA isomerase, EC 5.3.3.8
   oleoyl-CoA(4-) ⇌ trans-2-octadecenoyl-CoA(4-)  (cytosol)
   Genes: BKNJDOOD_00199

2. 3-hydroxyacyl-CoA dehydratase (3-hydroxyoctadecanoyl-CoA), EC 4.2.1.134, 4.2.1.17
   (3S)-3-hydroxyoctadecanoyl-CoA(4-) ⇌ H2O + trans-2-octadecenoyl-CoA(4-)  (cytosol)
   Genes: BKNJDOOD_02137 or BKNJDOOD_00199

3. 3-cis-2-trans-enoyl-CoA isomerase, EC 5.3.3.8
   (9Z)-myristoleoyl-CoA(4-) ⇌ trans-tetradec-2-enoyl-CoA(4-)  (cytosol)
   Genes: BKNJDOOD_00199

4. 3-hydroxyacyl-CoA dehydratase (3-hydroxytetradecanoyl-CoA), EC 4.2.1.17, 4.2.1.74
   (S)-3-hydroxytetradecanoyl-CoA(4-) ⇌ H2O + trans-tetradec-2-enoyl-CoA(4-)  (cytosol)
   Genes: BKNJDOOD_02137 or BKNJDOOD_00199

5. 3-cis-2-trans-enoyl-CoA isomerase, EC 5.3.3.8
   palmitoleoyl-CoA(4-) ⇌ (E)-hexadec-2-enoyl-CoA(4-)  (cytosol)
   Genes: BKNJDOOD_00199

6. 3-hydroxyacyl-CoA dehydratase (3-hydroxyhexadecanoyl-CoA), EC 4.2.1.17, 4.2.1.74
   (S)-3-hydroxypalmitoyl-CoA(4-) ⇌ H2O + (E)-hexadec-2-enoyl-CoA(4-)  (cytosol)
   Genes: BKNJDOOD_02137 or BKNJDOOD_00199

7. 3-hydroxyacyl-CoA dehydratase (3-hydroxydecanoyl-CoA), EC 4.2.1.17, 4.2.1.74
   (S)-3-hydroxydecanoyl-CoA(4-) ⇌ trans-dec-2-enoyl-CoA(4-) + H2O  (cytosol)
   Genes: BKNJDOOD_02137 or BKNJDOOD_00199

8. acetyl-CoA carboxylase, EC 6.4.1.2
   acetyl-CoA(4-) + ATP(4-) + hydrogencarbonate → ADP(3-) + hydron + malonyl-CoA(5-) + phosphate  (cytosol)
   Genes: BKNJDOOD_02166 and BKNJDOOD_00943 and BKNJDOOD_00942 and BKNJDOOD_04647

9. 3-hydroxyacyl-CoA dehydrogenase (3-oxotetradecanoyl-CoA), EC 1.1.1.211, 1.1.1.35
   3-oxotetradecanoyl-CoA(4-) + hydron + NADH(2-) ⇌ (S)-3-hydroxytetradecanoyl-CoA(4-) + NAD(1-)  (cytosol)
   Genes: BKNJDOOD_00199 or BKNJDOOD_02137

10. 3-hydroxyacyl-CoA dehydrogenase (3-oxodecanoyl-CoA), EC 1.1.1.211, 1.1.1.35
   3-oxodecanoyl-CoA(4-) + hydron + NADH(2-) ⇌ (S)-3-hydroxydecanoyl-CoA(4-) + NAD(1-)  (cytosol)
   Genes: BKNJDOOD_00199 or BKNJDOOD_02137

11. 3-hydroxyacyl-CoA dehydrogenase (3-oxododecanoyl-CoA), EC 1.1.1.211, 1.1.1.35
   3-oxolauroyl-CoA(4-) + hydron + NADH(2-) ⇌ (S)-3-hydroxylauroyl-CoA(4-) + NAD(1-)  (cytosol)
   Genes: BKNJDOOD_00199 or BKNJDOOD_02137

12. 3-hydroxyacyl-CoA dehydratase (3-hydroxydodecanoyl-CoA), EC 4.2.1.17, 4.2.1.74
   (S)-3-hydroxylauroyl-CoA(4-) ⇌ trans-dodec-2-enoyl-CoA(4-) + H2O  (cytosol)
   Genes: BKNJDOOD_02137 or BKNJDOOD_00199

13. 3-hydroxyacyl-CoA dehydrogenase (3-oxohexadecanoyl-CoA), EC 1.1.1.211, 1.1.1.35
   3-oxopalmitoyl-CoA(4-) + hydron + NADH(2-) ⇌ (S)-3-hydroxypalmitoyl-CoA(4-) + NAD(1-)  (cytosol)
   Genes: BKNJDOOD_02137 or BKNJDOOD_00199

14. 3-hydroxyacyl-CoA dehydrogenase (acetoacetyl-CoA), EC 1.1.1.35
   acetoacetyl-CoA(4-) + hydron + NADH(2-) ⇌ (S)-3-hydroxybutanoyl-CoA(4-) + NAD(1-)  (cytosol)
   Genes: BKNJDOOD_00199 or BKNJDOOD_02137

15. 3-hydroxyacyl-CoA dehydratase (3-hydroxybutanoyl-CoA), EC 4.2.1.150, 4.2.1.17, 4.2.1.55
   (S)-3-hydroxybutanoyl-CoA(4-) ⇌ crotonoyl-CoA(4-) + H2O  (cytosol)
   Genes: BKNJDOOD_02137 or BKNJDOOD_00199

16. 3-hydroxyacyl-CoA dehydrogenase (3-oxohexanoyl-CoA), EC 1.1.1.211, 1.1.1.35
   3-oxohexanoyl-CoA(4-) + hydron + NADH(2-) ⇌ (S)-3-hydroxyhexanoyl-CoA(4-) + NAD(1-)  (cytosol)
   Genes: BKNJDOOD_00199 or BKNJDOOD_02137

17. 3-hydroxyacyl-CoA dehydratase (3-hydroxyhexanoyl-CoA), EC 4.2.1.17, 4.2.1.74
   (S)-3-hydroxyhexanoyl-CoA(4-) ⇌ H2O + trans-hex-2-enoyl-CoA(4-)  (cytosol)
   Genes: BKNJDOOD_02137 or BKNJDOOD_00199

18. 3-hydroxyacyl-CoA dehydrogenase (3-oxooctanoyl-CoA), EC 1.1.1.211, 1.1.1.35
   3-oxooctanoyl-CoA(4-) + hydron + NADH(2-) ⇌ (S)-3-hydroxyoctanoyl-CoA(4-) + NAD(1-)  (cytosol)
   Genes: BKNJDOOD_00199 or BKNJDOOD_02137

19. 3-hydroxyacyl-CoA dehydratase (3-hydroxyoctanoyl-CoA), EC 4.2.1.17, 4.2.1.74
   (S)-3-hydroxyoctanoyl-CoA(4-) ⇌ H2O + trans-oct-2-enoyl-CoA(4-)  (cytosol)
   Genes: BKNJDOOD_02137 or BKNJDOOD_00199

20. 3-hydroxyacyl-CoA dehydrogenase (3-oxooctadecanoyl-CoA), peroxisomal, EC 1.1.1.35
   3-oxooctadecanoyl-CoA(4-) + hydron + NADH(2-) ⇌ (3S)-3-hydroxyoctadecanoyl-CoA(4-) + NAD(1-)  (cytosol)
   Genes: BKNJDOOD_00199 or BKNJDOOD_02137

21. acetyl-CoA C-acyltransferase (tetradecanoyl-CoA) (r)
   acetyl-CoA(4-) + myristoyl-CoA(4-) ⇌ 3-oxopalmitoyl-CoA(4-) + coenzyme A(4-)  (cytosol)
   Genes: BKNJDOOD_02134 or BKNJDOOD_00200

22. acetyl-CoA C-acyltransferase (butanoyl-CoA) (r), EC 2.3.1.16, 2.3.1.9
   acetyl-CoA(4-) + butyryl-CoA(4-) ⇌ 3-oxohexanoyl-CoA(4-) + coenzyme A(4-)  (cytosol)
   Genes: BKNJDOOD_02134 or BKNJDOOD_00200

23. acetyl-CoA C-acyltransferase (hexanoyl-CoA) (r), EC 2.3.1.9
   acetyl-CoA(4-) + hexanoyl-CoA(4-) ⇌ 3-oxooctanoyl-CoA(4-) + coenzyme A(4-)  (cytosol)
   Genes: BKNJDOOD_02134 or BKNJDOOD_00200

24. acetyl-CoA C-acyltransferase (octanoyl-CoA) (r), EC 2.3.1.16, 2.3.1.9
   acetyl-CoA(4-) + octanoyl-CoA(4-) ⇌ 3-oxodecanoyl-CoA(4-) + coenzyme A(4-)  (cytosol)
   Genes: BKNJDOOD_02134 or BKNJDOOD_00200

25. acetyl-CoA C-acyltransferase (decanoyl-CoA) (r), EC 2.3.1.9
   acetyl-CoA(4-) + decanoyl-CoA(4-) ⇌ 3-oxolauroyl-CoA(4-) + coenzyme A(4-)  (cytosol)
   Genes: BKNJDOOD_00200 or BKNJDOOD_02134

26. acetyl-CoA C-acyltransferase (dodecanoyl-CoA) (r)
   acetyl-CoA(4-) + lauroyl-CoA(4-) ⇌ 3-oxotetradecanoyl-CoA(4-) + coenzyme A(4-)  (cytosol)
   Genes: BKNJDOOD_02134 or BKNJDOOD_00200

27. acetyl-CoA C-acetyltransferase, EC 2.3.1.9
   2 acetyl-CoA(4-) ⇌ acetoacetyl-CoA(4-) + coenzyme A(4-)  (cytosol)
   Genes: BKNJDOOD_02277 or BKNJDOOD_02134 or BKNJDOOD_00200

28. acetyl-CoA acyltransferase (hexadecanoyl-CoA), (r)
   3-oxooctadecanoyl-CoA(4-) + coenzyme A(4-) ⇌ acetyl-CoA(4-) + palmitoyl-CoA(4-)  (cytosol)
   Genes: BKNJDOOD_02134 or BKNJDOOD_00200

29. acetyl-CoA:oxalate CoA-transferase
   acetyl-CoA(4-) + oxalate(2-) ⇌ acetate + oxalyl-CoA(5-)  (cytosol)
   Genes: BKNJDOOD_02110